One subsystem of AGORA2 Escherichia coli P0302308 12, a genome-scale metabolic model of Escherichia coli P0302308 12, version 2.01: 11 reactions and 12 genes.

- 2 Acetyl-CoA <=> Acetoacetyl-CoA + CoA in the cytosol. Acetyl Coenzyme A C-Acetyltransferase (EC 2.3.1.9), encoded by (ECP030230812_RS04590 or ECP030230812_RS12190) or (ECP030230812_RS12190 or ECP030230812_RS09680 or ECP030230812_RS04590). Rhea 21039; KEGG R00238; MetaNetX MNXR95194.
- chorismate + L-glutamine => anthranilate + L-glutamate + H+ + Pyruvate in the cytosol. anthranilate synthase (EC 4.1.3.27), encoded by 1116160.3.1429_1.peg. MetaNetX MNXR32743.
- anthranilate + 5-Phospho-alpha-D-ribose 1-diphosphate => Diphosphate + N-(5-Phospho-D-ribosyl)anthranilate in the cytosol. anthranilate phosphoribosyltransferase (EC 2.4.2.18), encoded by 1116160.3.1428_5.peg. MetaNetX MNXR68365.
- N-(5-Phospho-D-ribosyl)anthranilate <=> 1-(2-Carboxyphenylamino)-1-deoxy-D-ribulose 5-phosphate in the cytosol. phosphoribosylanthranilate isomerase (EC 5.3.1.24), encoded by 1116160.3.1427_9_6.peg. MetaNetX MNXR4422.
- 1-(2-Carboxyphenylamino)-1-deoxy-D-ribulose 5-phosphate + H+ => C-(3-Indolyl)-glycerol 3-phosphate + CO2 + H2O in the cytosol. indole-3-glycerol-phosphate synthase (EC 4.1.1.48), encoded by 1116160.3.1427_9_6.peg. MetaNetX MNXR3091.
- C-(3-Indolyl)-glycerol 3-phosphate + L-serine => Glyceraldehyde 3-phosphate + H2O + L-tryptophan in the cytosol. tryptophan synthase (indoleglycerol phosphate) (EC 4.2.1.20), encoded by 1116160.3.1425_10.peg or 1116160.3.1426_11.peg. MetaNetX MNXR7565.
- C-(3-Indolyl)-glycerol 3-phosphate <=> Glyceraldehyde 3-phosphate + Indole in the cytosol. (1S,2R)-1-C-(indol-3-yl)glycerol 3-phosphate (EC 4.2.1.20), encoded by ECP030230812_RS17395 and ECP030230812_RS17400. MetaNetX MNXR9546.
- Indole + L-serine => H2O + L-tryptophan in the cytosol. tryptophan synthase (indole) (EC 4.2.1.122, 4.2.1.20), encoded by ECP030230812_RS17395 and ECP030230812_RS17400.
- O2 + L-tryptophan => CO2 + H2O + Indole-3-acetamide in the cytosol. Tryptophan 2-monooxygenase (EC 1.13.12.3), no gene assigned. MetaNetX MNXR7538.
- H2O + L-tryptophan => Indole + Ammonium + Pyruvate in the cytosol. Tryptophanase (L-tryptophan) irreversible, no gene assigned.
- chorismate + Ammonium => anthranilate + H2O + H+ + Pyruvate in the cytosol. anthranilate synthase 2 (EC 4.1.3.27), encoded by ECP030230812_RS17380 and ECP030230812_RS17385. MetaNetX MNXR81688.

Genes: ECP030230812_RS04590, ECP030230812_RS12190, ECP030230812_RS09680, 1116160.3.1428_5.peg, 1116160.3.1429_1.peg, ECP030230812_RS17380, ECP030230812_RS17385, 1116160.3.1427_9_6.peg, 1116160.3.1425_10.peg, 1116160.3.1426_11.peg, ECP030230812_RS17395, ECP030230812_RS17400

Subsystem: Tryptophan metabolism